One subsystem of KBase model GCF_000242455.2, a genome-scale metabolic model of Singulisphaera acidiphila DSM 18658: 14 reactions and 16 genes.
The model file names no subsystems; reactions are grouped by the subsystem or pathway that their identifiers have in BiGG, VMH, KEGG or MetaCyc, so a group may be only a fragment of its pathway.

1. hydrogenase (ubiquinone-8: 2 protons), EC 1.18.99.1
   2 H+ [cytosol] + H2 [cytosol] + Ubiquinone-8 [cytosol] → 2 H+ [extracellular space] + Ubiquinol-8 [cytosol]
   Genes: (SINAC_RS22020 and SINAC_RS22015) or SINAC_RS22580

2. succinate dehyrdogenase
   FADH2 + Ubiquinone-8 → FAD + H+ + Ubiquinol-8  (cytosol)
   Genes: (SINAC_RS32610 and SINAC_RS32605) or SINAC_RS32620

3. quinone reductase, EC 1.6.5.2, 1.6.5.3
   NADH + H+ + 2-Demethylmenaquinone 8 → NAD + 2-Demethylmenaquinol 8  (cytosol)
   Genes: SINAC_RS16495

4. Glucose dehydrogenase (ubiquinone-8 as acceptor)
   H2O [cytosol] + D-Glucose [cytosol] + Ubiquinone-8 [extracellular space] → H+ [cytosol] + GLCN [cytosol] + Ubiquinol-8 [extracellular space]
   Genes: SINAC_RS34155 and SINAC_RS35635

5. NAD(P) transhydrogenase, EC 1.6.1.1
   NADH [cytosol] + NADP [cytosol] + 2 H+ [extracellular space] ⇌ NAD [cytosol] + NADPH [cytosol] + 2 H+ [cytosol]
   Genes: SINAC_RS14990

6. lactate oxidation, EC 1.1.2.3
   L-Lactate + Ubiquinone-8 → Pyruvate + Ubiquinol-8  (cytosol)
   Genes: SINAC_RS08640

7. Nitrate reductase (Ubiquinol-8), EC 1.7.99.4
   2 H+ [cytosol] + Nitrate [cytosol] + Ubiquinol-8 [cytosol] → H2O [cytosol] + 2 H+ [extracellular space] + Nitrite [cytosol] + Ubiquinone-8 [cytosol]
   Genes: SINAC_RS28200

8. Nitrate reductase (Menaquinol-8)
   2 H+ [cytosol] + Nitrate [cytosol] + Menaquinol 8 [cytosol] ⇌ H2O [cytosol] + 2 H+ [extracellular space] + Nitrite [cytosol] + Menaquinone 8 [cytosol]
   Genes: SINAC_RS28200

9. NADH dehydrogenase (menaquinone-8 & 0 protons), EC 1.6.5.3
   NADH + H+ + Menaquinone 8 → NAD + Menaquinol 8  (cytosol)
   Genes: SINAC_RS16495

10. cytochrome oxidase bd (menaquinol-8: 2 protons)
   0.5 O2 [cytosol] + 2 H+ [cytosol] + Menaquinol 8 [cytosol] → H2O [cytosol] + 2 H+ [extracellular space] + Menaquinone 8 [cytosol]
   Genes: SINAC_RS08960 or SINAC_RS22580 or SINAC_RS08950 or SINAC_RS22585 or SINAC_RS32620

11. glycerol-3-phosphate dehydrogenase (menaquinone-8), EC 1.1.99.5
   Glycerol-3-phosphate + Menaquinone 8 → Glycerone-phosphate + Menaquinol 8  (cytosol)
   Genes: SINAC_RS05250

12. L-Lactate dehydrogenase (menaquinone), EC 1.1.2.3
   L-Lactate + Menaquinone 8 → Pyruvate + Menaquinol 8  (cytosol)
   Genes: SINAC_RS08640

13. Hydrogenase (menaquinone8: 2 protons), EC 1.18.99.1
   2 H+ [cytosol] + H2 [cytosol] + Menaquinone 8 [cytosol] → 2 H+ [extracellular space] + Menaquinol 8 [cytosol]
   Genes: SINAC_RS22020 and SINAC_RS22015

14. Hydrogenase (Demethylmenaquinone-8: 2 protons), EC 1.18.99.1
   2 H+ [cytosol] + H2 [cytosol] + 2-Demethylmenaquinone 8 [cytosol] → 2 H+ [extracellular space] + 2-Demethylmenaquinol 8 [cytosol]
   Genes: SINAC_RS22020 and SINAC_RS22015

Subsystem: Oxidative Phosphorylation